One subsystem of 2702.467 (emmamglass/bacterialvaginosis_interactions), a genome-scale metabolic model of Gardnerella vaginalis: 9 reactions and 11 genes.
The model file names no subsystems; reactions are grouped by the subsystem or pathway that their identifiers have in BiGG, VMH, KEGG or MetaCyc, so a group may be only a fragment of its pathway.
The model names genes by KEGG entries, such as kal:KALB_1452. These are probably homologs, not this organism's own genes.

1. Anaerobic Cobalt Chelatase, EC 4.99.1.3
   Co2+ + Sirohydrochlorin ⇌ Cobalt-precorrin 2 + 2 H+  (cytosol)
   Genes: kal:KALB_1452

2. adenosylcobyric acid synthase (glutamine-hydrolysing), EC 6.3.5.10
   4 L-Glutamine + Adenosyl cobyrinate diamide + 4 H2O + 4 ATP ⇌ Adenosylcobyric acid + 4 L-Glutamate + 4 ADP + 4 Phosphate + 4 H+  (cytosol)
   Genes: dor:Desor_2793

3. S-Adenosyl-L-Methionine:Cobalt-Precorrin-5B (C1)-Methyltransferase, EC 2.1.1.195
   Cobalt-precorrin 5B + S-Adenosyl-L-methionine ⇌ Cobalt-precorrin 6 + S-Adenosyl-homocysteine + H+  (cytosol)
   Genes: pth:PTH_0951 or fpra:CG447_11805 or fpa:FPR_29210

4. (S)-4-Amino-5-oxopentanoate 4,5-aminomutase, EC 5.4.3.8
   L-Glutamate1-semialdehyde ⇌ 5-Aminolevulinate  (cytosol)
   Genes: ckp:ckrop_1905

5. Coproporphyrinogen-Iii:S-Adenosyl-L-Methionine Oxidoreductase(Decarboxylating), EC 1.3.98.3, 1.3.99.22
   CoproporphyrinogenIII + 2 S-Adenosyl-L-methionine ⇌ 2 5'-Deoxyadenosine + 2 CO2 + 2 L-Methionine + ProtoporphyrinogenIX  (cytosol)
   Genes: aar:Acear_0601

6. Protoporphyrinogen Oxidase (Ppox), EC 1.3.3.4
   2 ProtoporphyrinogenIX + 3 O2 ⇌ 6 H2O + 2 Protoporphyrin  (cytosol)
   Genes: lbo:LBWT_25380

7. Magnesium-protoporphyrin IX chelatase, EC 6.6.1.1
   Mg + Protoporphyrin + H2O + ATP ⇌ Mg-protoporphyrin IX + ADP + Phosphate + 3 H+  (cytosol)
   Genes: ssan:NX02_18490 or mka:MK0192

8. Protoporphyrinogen Oxidase, EC 1.3.3.4
   3 O2 + ProtoporphyrinogenIX ⇌ 3 H2O2 + Protoporphyrin  (cytosol)

9. alpha-ribazole 5-phosphate phosphatase, EC 3.1.3.73
   alpha-Ribazole 5'-phosphate + H2O → alpha-Ribazole + Phosphate  (cytosol)
   Genes: cjk:jk0669

Subsystem: Porphyrin and chlorophyll metabolism